One subsystem of Lactobacillus equigenerosi strain NRIC 0697 (Tjmoutinho/Lactobacillus), a genome-scale metabolic model of Limosilactobacillus equigenerosi: 3 reactions and 3 genes.
The model file names no subsystems; reactions are grouped by the subsystem or pathway that their identifiers have in BiGG, VMH, KEGG or MetaCyc, so a group may be only a fragment of its pathway.

- L-Glutamate <=> D-Glutamate in the cytosol. glutamate racemase (EC 5.1.1.3), encoded by 417373_._4_._peg_._364 or 417373_._4_._peg_._811.
- ATP + D-Glutamate + UDP-N-acetylmuramoyl-L-alanine => ADP + Phosphate + H+ + UDP-N-acetylmuramoyl-L-alanyl-D-glutamate in the cytosol. UDP-N-acetylmuramoyl-L-alanine:D-glutamate ligase(ADP-forming) (EC 6.3.2.9), encoded by 417373_._4_._peg_._1091.
- ATP + L-Alanine + UDP-MurNAc => ADP + Phosphate + H+ + UDP-N-acetylmuramoyl-L-alanine in the cytosol. UDP-N-acetylmuramate:L-alanine ligase (ADP-forming) (EC 6.3.2.8), no gene assigned.

Genes: 417373_._4_._peg_._1091, 417373_._4_._peg_._364, 417373_._4_._peg_._811

Subsystem: D-Glutamine and D-glutamate metabolism